One subsystem of 1382926.3 (emmamglass/PATHGENN), a genome-scale metabolic model of Helicobacter pylori oki828: 10 reactions and 9 genes.
The model file names no subsystems; reactions are grouped by the subsystem or pathway that their identifiers have in BiGG, VMH, KEGG or MetaCyc, so a group may be only a fragment of its pathway.
Identifiers like hpyh:HPOKI828_04305 are KEGG genes, often of other species, which seem to stand in for this genome's matching genes.

reaction | equation | compartment | EC | gene rule | PMID
Hydroxymethylpyrimidine Kinase (Phosphorylating) | Toxopyrimidine + ATP <=> ADP + H+ + 4-Amino-5-phosphomethyl-2-methylpyrimidine | cytosol | 2.7.1.49 | hpyh:HPOKI828_04305 | -
Hydroxymethylpyrimidine Phosphokinase | 4-Amino-5-phosphomethyl-2-methylpyrimidine + ATP <=> 4-Amino-2-methyl-5-diphosphomethylpyrimidine + ADP | cytosol | 2.7.4.7 | hpyh:HPOKI828_04305 | -
Tmp-Ppase | H+ + 4-Methyl-5--2-phosphoethyl-thiazole + 4-Amino-2-methyl-5-diphosphomethylpyrimidine <=> PPi + Thiamine phosphate | cytosol | 2.5.1.3 | hpyh:HPOKI828_04300 | -
ATP:thiamin-phosphate phosphotransferase | Thiamine phosphate + ATP => TPP + ADP | cytosol | 2.7.4.16 | vpr:Vpar_1042 | -
Thiamin Diphosphate Phosphohydrolase | H2O + TPP <=> Phosphate + H+ + Thiamine phosphate | cytosol | 3.6.1.15 | psuu:Psuf_007680 | -
Rxnqt-4191.D | H2O + Thiamine phosphate => Thiamin + Phosphate + H+ | cytosol | 3.1.3.-, 3.1.3.100, 3.1.3.2 | psuu:Psuf_007680 | -
Thiamine Pyrophosphokinase | ATP + Thiamin <=> AMP + TPP + H+ | cytosol | 2.7.6.2 | hpye:HPOKI154_06530 | -
1-Deoxy-D-Xylulose-5-Phosphate Synthase | Pyruvate + H+ + Glyceraldehyde3-phosphate => CO2 + 1-deoxy-D-xylulose5-phosphate | cytosol | 2.2.1.7 | hpye:HPOKI154_01865 | -
Thiamin Hydrolase | 4-Methyl-5--2-hydroxyethyl-thiazole + Toxopyrimidine => H2O + Thiamin | cytosol | 3.5.99.2 | hpyh:HPOKI828_06530 | -
Hydroxyethylthiazole Kinase | ATP + 4-Methyl-5--2-hydroxyethyl-thiazole <=> 4-Methyl-5--2-phosphoethyl-thiazole + ADP + H+ | cytosol | 2.7.1.50 | hps:HPSH_02575 or hpyh:HPOKI828_04310 | -

Subsystem: Thiamine metabolism